KBase model GCF_000195715.1: Vitamin B6 metabolism
Organism: Bordetella pertussis Tohama I
11 reactions and 8 genes.
The model file names no subsystems; reactions are grouped by the subsystem or pathway that their identifiers have in BiGG, VMH, KEGG or MetaCyc, so a group may be only a fragment of its pathway.

reaction | equation | compartment | EC | gene rule | PMID
pyridoxine 5'-phosphate synthase | 1-deoxy-D-xylulose5-phosphate + 3-Amino-2-oxopropyl phosphate => 2 H2O + Phosphate + H+ + Pyridoxine phosphate | cytosol | 2.6.99.2 | BP2078 | -
ATP:pyridoxine 5'-phosphotransferase | ATP + Pyridoxol <=> ADP + H+ + Pyridoxine phosphate | cytosol | 2.7.1.-, 2.7.1.35 | BP1321 | -
Pyridoxine 5-phosphate:oxygen oxidoreductase (deaminating) | O2 + Pyridoxine phosphate => Pyridoxal phosphate + H2O2 | cytosol | 1.4.3.5 | BP3251 | -
ATP:pyridoxal 5'-phosphotransferase | ATP + Pyridoxal <=> ADP + Pyridoxal phosphate + H+ | cytosol | 2.7.1.35 | BP1321 | -
D-erythrose 4-phosphate:NAD+ oxidoreductase | H2O + NAD + D-Erythrose4-phosphate => NADH + 2 H+ + 4-Phosphoerythronate | cytosol | 1.2.1.72 | BP1000 | -
NAD-dependent threonine 4-phosphate dehydrogenase | NAD + 4-(Phosphonooxy)-threonine <=> NADH + H+ + 2-Amino-3-oxo-4-phosphonooxybutyrate | cytosol | 1.1.1.262 | BP2789 and BP1813 | -
O-Phospho-4-hydroxy-L-threonine phospho-lyase (adding water) | H2O + 4-(Phosphonooxy)-threonine => Phosphate + 4-Hydroxy-L-threonine | cytosol | 4.2.3.1 | BP2783 | -
ATP:pyridoxal 5'-phosphotransferase | ATP + PM <=> ADP + H+ + Pyridoxamine phosphate | cytosol | 2.7.1.35 | BP1321 | -
Pyridoxamine-5'-phosphate:oxygen oxidoreductase (deaminating) | H2O + O2 + Pyridoxamine phosphate => NH3 + Pyridoxal phosphate + H2O2 | cytosol | 1.4.3.5 | BP3251 | -
O-Phospho-4-hydroxy-L-threonine:2-oxoglutarate aminotransferase | 2-Oxoglutarate + 4-(Phosphonooxy)-threonine <=> L-Glutamate + 2-Oxo-3-hydroxy-4-phosphobutanoate | cytosol | 2.6.1.52 | BP0945 | -
Pyridoxal 5-phosphate synthase | L-Glutamine + Glyceraldehyde3-phosphate + D-Ribulose5-phosphate => 3 H2O + Phosphate + Pyridoxal phosphate + L-Glutamate + H+ | cytosol | - | - | -